Exchange and demand reactions in an organism or community that the file does not name
Subsystem of E. coli iJR904 (bioasp/meneco-pp), a genome-scale metabolic model of an organism or community that the file does not name. It holds 8 reactions.

Boundary reactions, extraorganism, both ways: 3-hydroxycinnamic acid; 3-(3-hydroxy-phenyl)propionate; glc-D; D-Glyceraldehyde; Maltopentaose; Maltotetraose; Nicotinamide adenine dinucleotide; tartr-L.